Organism: Saccharomyces cerevisiae
Category: Metabolite Pathway / Metabolic

Summary:
The biosynthesis of cardiolipin (CL) begins in the endoplasmic reticulum. Glycerone phosphate interacts with an NADPH resulting in the release of NADP and glycerol 3-phosphate. Glycerol 3-phosphate reacts with glycerol-3-phosphate O-acyltransferase resulting in the release of 1-acyl-sn-glycerol 3-phosphate (lysophosphatidic acid or LysoPA). The resulting compound reacts with an acyl-CoA via lysophosphatidate acyltransferase, resulting in the release of a phosphatidic acid (PA or 1,2-diacyl-sn-glycerol 3-phosphate). Phosphatidic acid is transported to the mitochondrial outer membrane. Once in, it gets transported into the mitochondrial inner membrane. The phosphatidic acid reacts with cytidine triphosphate through a phosphatidate cytidyltransferase resulting in the release of a CDP-diacylglycerol (CDP-DG). The resulting compound reacts with a glycerol 3-phosphate through a CDP-diacylglycerol-glycerol-3-phosphate 3-phosphatidyltransferase resulting in the release of cytidine monophosphate and phosphatidylglycerophosphate (PGP). PGP reacts with phosphatidylglycerophosphatase GEP4 resulting in the release of phosphatidylglycerol (PG). PG reacts with a CDP-DG through a cardiolipin synthase resulting in the release of CL and cytidine monophosphate. Cardiolipin remodelling begins with the removal of an acyl chain to form 1-monolysocardiolipin (1-MLCL) via the lipase Cld1p. This is followed by the enzyme Taz1p transferring an acyl chain from a phospholipid (e.g. phosphatidylcholine) to reform cardiolipin.

Reactions and transport:
1. Hydrogen Ion + Glycerone phosphate + NADPH => NADP + Glycerol 3-phosphate
2. (2E)-Hexadecenoyl-CoA + Glycerol 3-phosphate => Coenzyme A + 1-palmitoylglycerol 3-phosphate; catalyst: Glycerol-3-phosphate O-acyltransferase (GPT2, SCT1)
3. Palmityl-CoA + 1-palmitoylglycerol 3-phosphate => Coenzyme A + PA(15:1(9Z)/15:1(11Z)); catalyst: oleoyl-CoA: lysophosphatidate acyltransferase (LOA1, ALE1, TGL4, SLC1, TGL5)
4. Transport: PA(15:1(9Z)/15:1(11Z)) [Mitochondrial Outer Membrane] => PA(15:1(9Z)/15:1(11Z)) [Inner Membrane]; transporter: Ups1/Mdm35p heterodimer (UPS1, MDM35)
5. Transport: PA(15:1(9Z)/15:1(11Z)) [Endoplasmic Reticulum] => PA(15:1(9Z)/15:1(11Z)) [Mitochondrial Outer Membrane]; transporter: ERMES COMPLEX (MMM1, MDM12, MDM10, MDM34)
6. PA(15:1(9Z)/15:1(11Z)) + Cytidine triphosphate + Hydrogen Ion => CDP-DG(15:1(9Z)/15:1(11Z)) + Pyrophosphate; catalyst: Phosphatidate cytidylyltransferase (CDS1, TAM41); EC 2.7.7.41
7. CDP-DG(15:1(9Z)/15:1(11Z)) + Glycerol 3-phosphate => Cytidine monophosphate + Hydrogen Ion + PGP(15:1(9Z)/15:1(11Z)); catalyst: CDP-diacylglycerol--glycerol-3-phosphate 3-phosphatidyltransferase (PGS1); EC 2.7.8.5
8. Water + PGP(15:1(9Z)/15:1(11Z)) => PG(15:1(9Z)/15:1(11Z)) + Phosphate; catalyst: Phosphatidylglycerophosphatase GEP4, mitochondrial (GEP4); EC 3.1.3.27
9. PG(15:1(9Z)/15:1(11Z)) + CDP-DG(16:1(9Z)/20:1(13Z)) => Cytidine monophosphate + Hydrogen Ion + CL(15:1(9Z)/15:1(11Z)/16:1(9Z)/20:1(13Z)); catalyst: Cardiolipin synthase (CMP-forming) (CRD1); EC 2.7.8.41
10. CL(15:1(9Z)/15:1(11Z)/16:1(9Z)/20:1(13Z)) => CL(15:1(9Z)/15:1(11Z)/16:1(9Z)/20:1(13Z)) (the change is not specified)
11. CL(15:1(9Z)/15:1(11Z)/16:1(9Z)/20:1(13Z)) => 1-MLCL(0:0/16:0/16:0/16:0); catalyst: lipase Cldp1 (CENPK1137D_3078)
12. 1-MLCL(0:0/16:0/16:0/16:0) => 2-MLCL(16:0/16:0/16:0/0:0)
13. 2-MLCL(16:0/16:0/16:0/0:0) => 2-MLCL(16:0/16:0/16:0/0:0) (the change is not specified)
14. 2-MLCL(16:0/16:0/16:0/0:0) => CL(15:1(9Z)/15:1(11Z)/16:1(9Z)/20:1(13Z)); catalyst: transacylase Taz1p (CENPK1137D_1833)

Proteins:
Glycerol-3-phosphate O-acyltransferase 2 (GPT2, P36148); Glycerol-3-phosphate O-acyltransferase 1 (SCT1, P32784); acyl-CoA:lyso-phospholipid acyltransferase (ALE1, Q08548); Probable 1-acyl-sn-glycerol-3-phosphate acyltransferase (SLC1, P33333); Lipase 4 (TGL4, P36165); Lysophosphatidic acid:oleoyl-CoA acyltransferase 1 (LOA1, Q06508); Lipase 5 (TGL5, Q12043); CDP-diacylglycerol--glycerol-3-phosphate 3-phosphatidyltransferase (PGS1, P25578); Phosphatidate cytidylyltransferase, mitochondrial (TAM41, P53230); Phosphatidylglycerophosphatase GEP4, mitochondrial (GEP4, P38812); Protein UPS1, mitochondrial (UPS1, Q05776); Mitochondrial distribution and morphology protein 34 (MDM34, P53083); Phosphatidate cytidylyltransferase (CDS1, P38221); Mitochondrial distribution and morphology protein 35 (MDM35, O60200); Maintenance of mitochondrial morphology protein 1 (MMM1, P41800); Mitochondrial distribution and morphology protein 10 (MDM10, P18409); Mitochondrial distribution and morphology protein 12 (MDM12, Q92328); Cardiolipin synthase (CMP-forming) (CRD1, Q07560); lipase Cldp1 (CENPK1137D_3078, N1P9W4); transacylase Taz1p (CENPK1137D_1833, N1NWI7)

Metabolites:
(2E)-Hexadecenoyl-CoA; 1-MLCL(0:0/16:0/16:0/16:0); 1-palmitoylglycerol 3-phosphate; 2-MLCL(16:0/16:0/16:0/0:0); CDP-DG(15:1(9Z)/15:1(11Z)); CDP-DG(16:1(9Z)/20:1(13Z)); CL(15:1(9Z)/15:1(11Z)/16:1(9Z)/20:1(13Z)); Coenzyme A; Cytidine monophosphate; Cytidine triphosphate; Glycerol 3-phosphate; Glycerone phosphate; Hydrogen Ion; NADP; NADPH; PA(15:1(9Z)/15:1(11Z)); PG(15:1(9Z)/15:1(11Z)); PGP(15:1(9Z)/15:1(11Z)); Palmityl-CoA; Phosphate; Pyrophosphate; Water

References:
PMID 8196651, PMID 7961476, PMID 15210723, PMID 7476212, PMID 8789261, PMID 9169874, PMID 11544256, PMID 8196765, PMID 24374639, PMID 7608137, PMID 1332308, PMID 8972579, PMID 8203164

Pathway: Cardiolipin Biosynthesis CL(15:1(9Z)/15:1(11Z)/16:1(9Z)/20:1(13Z)) (SMP0011301, PW012159)